iCN718 strain model 1096995.4: Cysteine metabolism
Organism: Acinetobacter baumannii strain 1096995.4
12 reactions and 10 genes.

- L Cystine C6H12N2O4S2 + H2O → Ammonium + Pyruvate + Thiocysteine in the cytosol. L-Cystine Lysteine-lyase (deaminating) (EC 4.4.1.1, 4.4.1.8, 4.4.1.), encoded by ABAYE0405.
- D-Cysteine + H2O ⇌ Hydrogen sulfide + Ammonium + Pyruvate in the cytosol. D-cysteine desulfhydrase (EC 4.4.1.15), encoded by ABAYE3037.
- O-Acetyl-L-serine + Hydrogen sulfide → Acetate + L-Cysteine + H+ in the cytosol. Cysteine synthase (EC 2.5.1.47, 2.5.1.65), encoded by ABAYE3184 or ABAYE3696.
- L-Cysteate + 2-Oxoglutarate ⇌ Acetate + L-Glutamate in the cytosol. ASPA1, encoded by ABAYE0951.
- L-Glutamate + Mercaptopyruvate → 2-Oxoglutarate + L-Cysteine in the cytosol. Cysteine transaminase (EC 2.6.1.1, 2.6.1.3), encoded by ABAYE0951.
- 3-Sulfino-L-alanine + 2-Oxoglutarate → 3-Sulfinopyruvate + L-Glutamate in the cytosol. ASPA2, encoded by ABAYE0951.
- L-Cysteine + H2O → Hydrogen sulfide + Ammonium + Pyruvate in the cytosol. Cysteine Desulfhydrase (EC 4.4.1.1, 4.4.1.28, 4.4.1.8), encoded by ABAYE0405.
- ATP C10H12N5O13P3 + L-Cysteine + TRNA(Cys) → AMP C10H12N5O7P + L-Cysteinyl-tRNA(Cys) + Diphosphate in the cytosol. Cysteinyl-tRNA synthetase (EC 6.1.1.15, 6.1.1.16), encoded by ABAYE2493.
- Acetyl-CoA + L-Serine ⇌ O-Acetyl-L-serine + CoA in the cytosol. Serine O-acetyltransferase (EC 2.3.1.30), encoded by ABAYE2191 or ABAYE2248.
- O-Acetyl-L-serine + Thiosulfate → Acetate + S-Sulfo-L-cysteine in the cytosol. O-acetyl-L-serine sulfhydrylase (EC 2.5.1.47), encoded by ABAYE3184 or ABAYE3696.
- O-Acetyl-L-serine + Reduced thioredoxin + Thiosulfate → Acetate + L-Cysteine + H+ + Sulfite + Oxidized thioredoxin in the cytosol. Cysteine synthase  Thiosulfate (EC 2.5.1.47, 2.5.1.49, 4.2.99.8), encoded by ABAYE3184 or ABAYE3696 or ABAYE0264.
- L-Serine → 2-Aminoacrylate + H2O in the cytosol. L-Serine hydro-lyase (EC 4.3.1.17), encoded by ABAYE2377.